One subsystem of AspWSBS2006 (maureencarey/paradigm), a genome-scale metabolic model of an organism or community that the file does not name: 51 reactions and 15 genes.
The model file names no subsystems; reactions are grouped by the subsystem or pathway that their identifiers have in BiGG, VMH, KEGG or MetaCyc, so a group may be only a fragment of its pathway.

- ATP [cytoplasm] + Ethanesulfonate [extracellular] + H2O [cytoplasm] => ADP [cytoplasm] + Ethanesulfonate [cytoplasm] + H+ [cytoplasm] + Phosphate [cytoplasm]. Ethanesulfonate transport via ABC system, encoded by A8A55_2572-t41_1-p1.
- ATP [cytoplasm] + H2O [cytoplasm] + Hexanesulfonate [extracellular] => ADP [cytoplasm] + H+ [cytoplasm] + Hexanesulfonate [cytoplasm] + Phosphate [cytoplasm]. Hexanesulfonate transport via ABC system, encoded by A8A55_2572-t41_1-p1.
- L-Cysteate [extracellular] + ATP [cytoplasm] + H2O [cytoplasm] => L-Cysteate [cytoplasm] + ADP [cytoplasm] + H+ [cytoplasm] + Phosphate [cytoplasm]. Cysteate transport via ABC system, encoded by A8A55_2572-t41_1-p1.
- ATP [cytoplasm] + H2O [cytoplasm] + Methanesulfonate [extracellular] => ADP [cytoplasm] + H+ [cytoplasm] + Methanesulfonate [cytoplasm] + Phosphate [cytoplasm]. Methanesulfonate transport via ABC system, encoded by A8A55_2572-t41_1-p1.
- ATP [cytoplasm] + Copper [cytoplasm] + H2O [cytoplasm] => ADP [cytoplasm] + Copper [extracellular] + H+ [cytoplasm] + Phosphate [cytoplasm]. Copper export via ATPase (EC 3.6.3.4), encoded by A8A55_0032-t41_1-p1.
- ATP [cytoplasm] + H2O [cytoplasm] + Potassium [extracellular] => ADP [cytoplasm] + H+ [cytoplasm] + Potassium [cytoplasm] + Phosphate [cytoplasm]. Potassium ABC transporter (EC 3.6.3.12, 3.6.3.10), encoded by A8A55_2678-t41_1-p1.
- ATP [cytoplasm] + H2O [cytoplasm] + Spermidine [extracellular] => ADP [cytoplasm] + H+ [cytoplasm] + Phosphate [cytoplasm] + Spermidine [cytoplasm]. Spermidine transport via ABC system (EC 3.6.3.31), encoded by A8A55_0071-t41_1-p1 or A8A55_2572-t41_1-p1.
- ATP [cytoplasm] + Iron (Fe3+) [extracellular] + H2O [cytoplasm] => ADP [cytoplasm] + Iron (Fe3+) [cytoplasm] + H+ [cytoplasm] + Phosphate [cytoplasm]. Iron (III) transport via ABC system (EC 3.6.3.30), encoded by (A8A55_0870-t41_1-p1 and A8A55_2855-t41_1-p1) or A8A55_0264-t41_1-p1.
- ATP [cytoplasm] + H2O [cytoplasm] + Putrescine [extracellular] => ADP [cytoplasm] + H+ [cytoplasm] + Phosphate [cytoplasm] + Putrescine [cytoplasm]. Putrescine transport via ABC system (EC 3.6.3.31), encoded by A8A55_0071-t41_1-p1 or A8A55_2572-t41_1-p1.
- ATP [cytoplasm] + H2O [cytoplasm] + Potassium [extracellular] + Sodium [cytoplasm] => ADP [cytoplasm] + H+ [cytoplasm] + Potassium [cytoplasm] + Sodium [extracellular] + Phosphate [cytoplasm]. Na+/K+ Exchanging ATPase (EC 3.6.3.9), encoded by A8A55_1589-t41_1-p1.
- ATP [cytoplasm] + H2O [cytoplasm] + Myo-Inositol [extracellular] => ADP [cytoplasm] + H+ [cytoplasm] + Myo-Inositol [cytoplasm] + Phosphate [cytoplasm]. Inositol transport in via ABC transport, encoded by A8A55_0264-t41_1-p1.
- ATP [cytoplasm] + Calcium [cytoplasm] + H2O [cytoplasm] => ADP [cytoplasm] + Calcium [extracellular] + H+ [cytoplasm] + Phosphate [cytoplasm]. Calcium efflux  via ABC system (EC 3.6.3.8), encoded by A8A55_1589-t41_1-p1.
- ATP [cytoplasm] + H2O [cytoplasm] + Sulfoacetate [extracellular] => ADP [cytoplasm] + H+ [cytoplasm] + Phosphate [cytoplasm] + Sulfoacetate [cytoplasm]. Sulfoacetate transport via ABC system, encoded by A8A55_2572-t41_1-p1.
- ATP [cytoplasm] + H2O [cytoplasm] + Zinc [extracellular] => ADP [cytoplasm] + H+ [cytoplasm] + Phosphate [cytoplasm] + Zinc [cytoplasm]. Zinc transport via ABC system (EC 3.6.3.5), encoded by A8A55_0264-t41_1-p1.
- ATP [cytoplasm] + 2 Citrate [extracellular] + Iron (Fe3+) [extracellular] + H2O [cytoplasm] => ADP [cytoplasm] + 2 Citrate [cytoplasm] + Iron (Fe3+) [cytoplasm] + H+ [cytoplasm] + Phosphate [cytoplasm]. Iron  III  dicitrate transport via ABC system, encoded by A8A55_0264-t41_1-p1.
- ATP [cytoplasm] + L-Glutamine [extracellular] + H2O [cytoplasm] => ADP [cytoplasm] + L-Glutamine [cytoplasm] + H+ [cytoplasm] + Phosphate [cytoplasm]. L-glutamine transport via ABC system (EC 3.6.3.21), encoded by A8A55_0024-t41_1-p1.
- D-Glucuronate [extracellular] + H+ [extracellular] => D-Glucuronate [cytoplasm] + H+ [cytoplasm]. D-glucuronate transport via proton symport, reversible, encoded by A8A55_1113-t41_1-p1.
- ATP [cytoplasm] + H2O [cytoplasm] + Taurine [extracellular] => ADP [cytoplasm] + H+ [cytoplasm] + Phosphate [cytoplasm] + Taurine [cytoplasm]. Taurine transport via ABC system (EC 3.6.3.36), encoded by A8A55_2572-t41_1-p1.
- ATP [cytoplasm] + Cellulose (n=4 repeating units) [extracellular] + H2O [cytoplasm] => ADP [cytoplasm] + Cellulose (n=4 repeating units) [cytoplasm] + H+ [cytoplasm] + Phosphate [cytoplasm]. Oligo-cellulose transport via ABC system, encoded by A8A55_0264-t41_1-p1.
- ATP [cytoplasm] + H2O [cytoplasm] + Mannobiose (beta-1,4) [extracellular] => ADP [cytoplasm] + H+ [cytoplasm] + Mannobiose (beta-1,4) [cytoplasm] + Phosphate [cytoplasm]. Mannobiose transport via ABC transporter, encoded by A8A55_0264-t41_1-p1.
- ATP [cytoplasm] + H2O [cytoplasm] + MOPS [extracellular] => ADP [cytoplasm] + H+ [cytoplasm] + MOPS [cytoplasm] + Phosphate [cytoplasm]. MOPS transport via ABC system, encoded by A8A55_2572-t41_1-p1.
- Adenosine [extracellular] + H+ [extracellular] => Adenosine [cytoplasm] + H+ [cytoplasm]. Adenosine transport in via proton symport, encoded by A8A55_0618-t41_1-p1.
- Cytidine [extracellular] + H+ [extracellular] => Cytidine [cytoplasm] + H+ [cytoplasm]. Cytidine transport in via proton symport, encoded by A8A55_0618-t41_1-p1.
- ATP [cytoplasm] + Fe2+ [extracellular] + H2O [cytoplasm] => ADP [cytoplasm] + Fe2+ [cytoplasm] + H+ [cytoplasm] + Phosphate [cytoplasm]. Iron (II) transport via ABC system, encoded by (A8A55_0870-t41_1-p1 and A8A55_2855-t41_1-p1) or A8A55_0419-t41_1-p1 or A8A55_1749-t41_1-p1.
- ATP [cytoplasm] + H2O [cytoplasm] + Manganese [extracellular] => ADP [cytoplasm] + H+ [cytoplasm] + Manganese [cytoplasm] + Phosphate [cytoplasm]. Manganese transport via ABC system (EC 3.6.3.35), encoded by A8A55_0264-t41_1-p1.
- ATP [cytoplasm] + H2O [cytoplasm] + H+ [cytoplasm] => ADP [cytoplasm] + 2 H+ [extracellular] + Phosphate [cytoplasm]. H+-exporting ATPase (EC 3.6.3.6), encoded by (A8A55_1628-t41_1-p1 and A8A55_1628-t41_1-p1) or A8A55_0032-t41_1-p1.
- D-Galacturonate [extracellular] + H+ [extracellular] => D-Galacturonate [cytoplasm] + H+ [cytoplasm]. D-galacturonate transport via proton symport, reversible, encoded by A8A55_1113-t41_1-p1.
- ATP [cytoplasm] + Cellobiose [extracellular] + H2O [cytoplasm] => ADP [cytoplasm] + Cellobiose [cytoplasm] + H+ [cytoplasm] + Phosphate [cytoplasm]. Cellobiose transport via ATP transporter, encoded by A8A55_0264-t41_1-p1.
- ATP [cytoplasm] + Cellulose (n=6 repeating units) [extracellular] + H2O [cytoplasm] => ADP [cytoplasm] + Cellulose (n=6 repeating units) [cytoplasm] + H+ [cytoplasm] + Phosphate [cytoplasm]. Oligo-cellulose (6) transport via ABC system, encoded by A8A55_0264-t41_1-p1.
- ATP [cytoplasm] + H2O [cytoplasm] + Mannotriose (beta-1,4) [extracellular] => ADP [cytoplasm] + H+ [cytoplasm] + Mannotriose (beta-1,4) [cytoplasm] + Phosphate [cytoplasm]. Mannotriose transport via ABC transporter, encoded by A8A55_0264-t41_1-p1.
- ATP [cytoplasm] + H2O [cytoplasm] + Mannotetraose [extracellular] => ADP [cytoplasm] + H+ [cytoplasm] + Mannotetraose [cytoplasm] + Phosphate [cytoplasm]. Mannotetraose transport via ABC transporter, encoded by A8A55_0264-t41_1-p1.
- ATP [cytoplasm] + Butanesulfonate [extracellular] + H2O [cytoplasm] => ADP [cytoplasm] + Butanesulfonate [cytoplasm] + H+ [cytoplasm] + Phosphate [cytoplasm]. Butanesulfonate transport via ABC system, encoded by A8A55_2572-t41_1-p1.
- ATP [cytoplasm] + H2O [cytoplasm] + Isethionate [extracellular] => ADP [cytoplasm] + H+ [cytoplasm] + Isethionate [cytoplasm] + Phosphate [cytoplasm]. Isethionate transport via ABC system, encoded by A8A55_2572-t41_1-p1.
- ATP [cytoplasm] + H2O [cytoplasm] + Maltohexaose [extracellular] => ADP [cytoplasm] + H+ [cytoplasm] + Maltohexaose [cytoplasm] + Phosphate [cytoplasm]. Maltohexaose transport via ABC system, no gene assigned.
- ATP [cytoplasm] + H2O [cytoplasm] + Maltotriose [extracellular] => ADP [cytoplasm] + H+ [cytoplasm] + Maltotriose [cytoplasm] + Phosphate [cytoplasm]. Maltotriose transport via ABC system (EC 3.6.3), no gene assigned.
- H2O [cytoplasm] + Diphosphate [cytoplasm] => H+ [extracellular] + 2 Phosphate [cytoplasm]. Pyrophosphate energized proton pump (EC 3.6.1.1), no gene assigned.
- ADP [cytoplasm] + 3 H+ [extracellular] + Phosphate [cytoplasm] => ATP [cytoplasm] + H2O [cytoplasm] + 2 H+ [cytoplasm]. ATP synthase three protons for one ATP, no gene assigned.
- ATP [cytoplasm] + H2O [cytoplasm] + Thiamin [extracellular] => ADP [cytoplasm] + H+ [cytoplasm] + Phosphate [cytoplasm] + Thiamin [cytoplasm]. Thiamine transport via ABC system, no gene assigned.
- ATP [cytoplasm] + H2O [cytoplasm] + Sulfate [extracellular] => ADP [cytoplasm] + H+ [cytoplasm] + Phosphate [cytoplasm] + Sulfate [cytoplasm]. Sulfate transport via ABC system (EC 3.6.3.25), no gene assigned.
- H+ [extracellular] + Manganese [extracellular] => H+ [cytoplasm] + Manganese [cytoplasm]. Manganese transport in via proton symport, no gene assigned.
- ATP [cytoplasm] + H2O [cytoplasm] + Nickel [extracellular] => ADP [cytoplasm] + H+ [cytoplasm] + Nickel [cytoplasm] + Phosphate [cytoplasm]. Nickel transport via ABC system (EC 3.6.3.24), no gene assigned.
- ATP [cytoplasm] + Glycerol 3-phosphate [extracellular] + H2O [cytoplasm] => ADP [cytoplasm] + Glycerol 3-phosphate [cytoplasm] + H+ [cytoplasm] + Phosphate [cytoplasm]. Sn-Glycerol 3-phosphate transport via ABC system (EC 3.6.3.20), no gene assigned.
- L-Aspartate [extracellular] + H+ [extracellular] => L-Aspartate [cytoplasm] + H+ [cytoplasm]. L aspartate reversible transport via proton symport, no gene assigned.
- L-Glutamate [extracellular] + H+ [extracellular] => L-Glutamate [cytoplasm] + H+ [cytoplasm]. L glutamate transport via proton symport  reversible, no gene assigned.
- ATP [cytoplasm] + H2O [cytoplasm] + Maltose [extracellular] => ADP [cytoplasm] + H+ [cytoplasm] + Maltose [cytoplasm] + Phosphate [cytoplasm]. Maltose transport via ABC system (EC 3.6.3.19), no gene assigned.
- protein [cytoplasm] => protein [extracellular]. Protein_t, no gene assigned.
- Glycerol 3-phosphate [extracellular] + Phosphate [cytoplasm] => Glycerol 3-phosphate [cytoplasm] + Phosphate [extracellular]. Glycerol-3-phosphate : phosphate antiporter, no gene assigned.
- ATP [cytoplasm] + Beta-1,3/1,4-glucan (Barley, n=6, Glc beta1->3,4 Glc) [extracellular] + H2O [cytoplasm] => ADP [cytoplasm] + Beta-1,3/1,4-glucan (Barley, n=6, Glc beta1->3,4 Glc) [cytoplasm] + H+ [cytoplasm] + Phosphate [cytoplasm]. Glucan transport via ATP transporter, no gene assigned.
- Glycerophosphoserine [extracellular] <=> Glycerophosphoserine [cytoplasm]. g3ps_t, no gene assigned.
- Magnesium [cytoplasm] => Magnesium [extracellular]. Magnesium transport in/out via permease (no H+), encoded by A8A55_2185-t41_1-p1.
- ATP [cytoplasm] + H2O [cytoplasm] + Magnesium [extracellular] => ADP [cytoplasm] + H+ [cytoplasm] + Magnesium [cytoplasm] + Phosphate [cytoplasm]. Magnesium transport via ABC system (EC 3.6.3.2), encoded by A8A55_1589-t41_1-p1.

Subsystem: Transport